De Novo Triacylglycerol Biosynthesis TG(i-20:0/18:0/a-15:0) (SMP0103817, PW104857)

Organism: Mus musculus
Category: Metabolic

Summary
A triglyceride (TG, triacylglycerol, TAG, or triacylglyceride) is an ester derived from glycerol and three fatty acids. Triglycerides are the main constituents of body fat in humans and other animals, as well as vegetable fat. They are also present in the blood to enable the bidirectional transference of adipose fat and blood glucose from the liver, and are a major component of human skin oils (Wikipedia). De novo biosynthesis of triglycerides is also known as the phosphatidic acid pathway, and it is mainly associated with the liver and adipose tissue. All membrane-localized enzymes are coloured dark green in the image. First, dihydroxyacetone phosphate (or glycerone phosphate) from glycolysis is used by the cytosolic enzyme glycerol-3-phosphate dehydrogenase [NAD(+)] to synthesize sn-glycerol 3-phosphate. Second, the mitochondrial outer membrane enzyme glycerol-3-phosphate acyltransferase esterifies an acyl-group to the sn-1 position of sn-glycerol 3-phosphate to form 1-acyl-sn-glycerol 3-phosphate (lysophosphatidic acid or LPA). The next three steps are localized to the endoplasmic reticulum membrane. The enzyme 1-acyl-sn-glycerol-3-phosphate acyltransferase converts LPA into phosphatidic acid (1,2-diacyl-sn-glycerol 3-phosphate) by esterifying an acyl-group to the sn-2 position of the glycerol backbone. Next, magnesium-dependent phosphatidate phosphatase catalyzes the conversion of phosphatidic acid into diacylglycerol. Last, the enzyme diacylglycerol O-acyltransferase synthesizes triacylglycerol from diacylglycerol and a fatty acyl-CoA.

Reactions and transport
1. NADH + Dihydroxyacetone phosphate + Hydrogen Ion => NAD + Glycerol 3-phosphate; enzyme: Glycerol-3-phosphate dehydrogenase [NAD(+)], cytoplasmic (Gpd1)
2. Isoeicosanoyl-CoA + Glycerol 3-phosphate => Coenzyme A + LPA(i-20:0/0:0); enzyme: Glycerol-3-phosphate acyltransferase 1, mitochondrial (Gpam)
3. Transport: LPA(i-20:0/0:0) [Mitochondrial Outer Membrane] => LPA(i-20:0/0:0) [Endoplasmic Reticulum Membrane]
4. LPA(i-20:0/0:0) + Stearoyl-CoA => Coenzyme A + PA(i-20:0/18:0); enzyme: 1-acyl-sn-glycerol-3-phosphate acyltransferase beta (Agpat2)
5. PA(i-20:0/18:0) + Water => DG(i-20:0/18:0/0:0) + Phosphate; enzyme: Phosphatidate phosphatase LPIN1 (Lpin1)
6. Anteisopentadecanoyl-CoA + DG(i-20:0/18:0/0:0) => Coenzyme A + TG(i-20:0/18:0/a-15:0); enzyme: Diacylglycerol O-acyltransferase 1 (Dgat1)

Linked pathways
Glycolysis via Dihydroxyacetone phosphate

Proteins
Diacylglycerol O-acyltransferase 1 (Dgat1, Q9Z2A7); Glycerol-3-phosphate acyltransferase 1, mitochondrial (Gpam, Q61586); Phosphatidate phosphatase LPIN1 (Lpin1, Q91ZP3); 1-acyl-sn-glycerol-3-phosphate acyltransferase beta (Agpat2, Q8K3K7); Glycerol-3-phosphate dehydrogenase [NAD(+)], cytoplasmic (Gpd1, P13707)

Metabolites
Anteisopentadecanoyl-CoA; Coenzyme A; DG(i-20:0/18:0/0:0); Dihydroxyacetone phosphate; Glycerol 3-phosphate; Hydrogen Ion; Isoeicosanoyl-CoA; LPA(i-20:0/0:0); NAD; NADH; PA(i-20:0/18:0); Phosphate; Stearoyl-CoA; TG(i-20:0/18:0/a-15:0); Water